# Metabolic pathways - Rhodomicrobium lacus (part 7 of 7)
KEGG pathway rlac01100
Organism: Rhodomicrobium lacus (Prokaryotes > Bacteria > Alphaproteobacteria > Rhodomicrobium)
Genes are placed on KEGG's reference pathway by orthology. The organism may not use every step.
Only part of this genome's gene assignments is listed here.

Further reactions
- Tetrahydrobiopterin <=> 7,8-Dihydrobiopterin. Tetrahydrobiopterin + NADP+ <=> 7,8-Dihydrobiopterin + NADPH + H+ (R11765, EC 1.5.1.3). Catalysed by dihydrofolate reductase: QMO75_03310.
- Naringenin <=> Naringenin 7-O-beta-D-glucoside. Naringenin 7-O-beta-D-glucoside + H2O <=> Naringenin + beta-D-Glucose (R13081, EC 3.2.1.21). Catalysed by beta-glucosidase: QMO75_12280.
- 1-Hydroxy-1,2-dihydrolycopene <=> 3,4-Dihydroanhydrorhodovibrin. 1-Hydroxy-1,2-dihydrolycopene + S-Adenosyl-L-methionine <=> 3,4-Dihydroanhydrorhodovibrin + S-Adenosyl-L-homocysteine (R07527, EC 2.1.1.210). Catalysed by demethylspheroidene O-methyltransferase: QMO75_01200.
- 3,4-Dihydroanhydrorhodovibrin <=> 3',4'-Dihydrorhodovibrin. 3,4-Dihydroanhydrorhodovibrin + H2O <=> 3',4'-Dihydrorhodovibrin (R07528, EC 4.2.1.131). Catalysed by carotenoid 1,2-hydratase: QMO75_01190.
- 3',4'-Dihydrorhodovibrin <=> 3,4,3',4'-Tetrahydrospirilloxanthin. 3',4'-Dihydrorhodovibrin + S-Adenosyl-L-methionine <=> 3,4,3',4'-Tetrahydrospirilloxanthin + S-Adenosyl-L-homocysteine (R07529, EC 2.1.1.210). Catalysed by demethylspheroidene O-methyltransferase: QMO75_01200.
- (S)-3-Sulfolactate <=> 3-Sulfopyruvate. (S)-3-Sulfolactate + NAD+ <=> 3-Sulfopyruvate + NADH + H+ (R05693, EC 1.1.1.310). Catalysed by (S)-sulfolactate dehydrogenase: QMO75_13560.
- (2R)-3-Sulfolactate <=> 3-Sulfopyruvate. (2R)-3-Sulfolactate + NADP+ <=> 3-Sulfopyruvate + NADPH + H+ (R07137, EC 1.1.1.338). Catalysed by (2R)-3-sulfolactate dehydrogenase (NADP+): QMO75_13565.
- (2R)-3-Sulfolactate <=> Pyruvate. (2R)-3-Sulfolactate <=> Pyruvate + HSO3- (R07633, EC 4.4.1.24). Catalysed by (2R)-sulfolactate sulfo-lyase subunit alpha: QMO75_13550; (2R)-sulfolactate sulfo-lyase subunit beta: QMO75_13555.
- (S)-4-Hydroxymandelonitrile <=> Dhurrin. Dhurrin + H2O <=> (S)-4-Hydroxymandelonitrile + beta-D-Glucose (R10035, EC 3.2.1.21). Catalysed by beta-glucosidase: QMO75_12280.
- Reduced FMN <=> FMN. Reduced FMN + NADP+ <=> FMN + NADPH + H+ (R05706, EC 1.5.1.38). Catalysed by FMN reductase: QMO75_00860.
- Reduced FMN <=> Dimethylbenzimidazole. Reduced FMN + Oxygen <=> Dimethylbenzimidazole + D-Erythrose 4-phosphate + H2O (R09083, EC 1.13.11.79). Catalysed by 5,6-dimethylbenzimidazole synthase: bluB (QMO75_16085).
- Reduced FMN <=> Prenylated FMNH2. Dimethylallyl phosphate + Reduced FMN <=> Prenylated FMNH2 + Orthophosphate (R11225, EC 2.5.1.129). Catalysed by flavin prenyltransferase: QMO75_12650.
- S-(Hydroxymethyl)glutathione <=> S-Formylglutathione. S-(Hydroxymethyl)glutathione + NAD+ <=> S-Formylglutathione + NADH + H+ (R06983, EC 1.1.1.284). Catalysed by S-(hydroxymethyl)glutathione dehydrogenase / alcohol dehydrogenase: QMO75_14740.
- 5-Oxoproline <=> L-Glutamate. ATP + 5-Oxoproline + 2 H2O <=> ADP + Orthophosphate + L-Glutamate (R00251, EC 3.5.2.9). Catalysed by 5-oxoprolinase (ATP-hydrolysing) subunit A: QMO75_15740.
- Propanoate <=> Propanoyl-CoA. ATP + Propanoate + CoA <=> AMP + Diphosphate + Propanoyl-CoA (R00925, EC 6.2.1.1, 6.2.1.17). Catalysed by acetyl-CoA synthetase: acs; propionyl-CoA synthetase: QMO75_16640.
- Propanoate <=> Propanoyl phosphate. ATP + Propanoate <=> ADP + Propanoyl phosphate (R01353, EC 2.7.2.1). Catalysed by acetate kinase: QMO75_16345.
- myo-Inositol 4-phosphate <=> myo-Inositol. myo-Inositol 4-phosphate + H2O <=> myo-Inositol + Orthophosphate (R01186, EC 3.1.3.25). Catalysed by myo-inositol-1(or 4)-monophosphatase: QMO75_10240, QMO75_13605.
- Agmatine <=> N-Carbamoylputrescine. Agmatine + H2O <=> N-Carbamoylputrescine + Ammonia (R01416, EC 3.5.3.12). Catalysed by agmatine deiminase: QMO75_04620.
- N-Carbamoylputrescine <=> Putrescine. N-Carbamoylputrescine + H2O <=> Putrescine + CO2 + Ammonia (R01152, EC 3.5.1.53). Catalysed by N-carbamoylputrescine amidase: aguB (QMO75_04615).
- Putrescine <=> N-Acetylputrescine. Acetyl-CoA + Putrescine <=> CoA + N-Acetylputrescine (R01154, EC 2.3.1.57). Catalysed by diamine N-acetyltransferase: speG (QMO75_04370).
- Carboxyspermidine <=> Spermidine. Carboxyspermidine <=> Spermidine + CO2 (R09081, EC 4.1.1.96). Catalysed by carboxynorspermidine decarboxylase: QMO75_04995.
- Agmatine <=> N1-[(S)-3-amino-3-carboxypropyl]agmatine. N1-[(S)-3-amino-3-carboxypropyl]agmatine + NADP+ + H2O <=> Agmatine + L-Aspartate 4-semialdehyde + NADPH + H+ (R13291, EC 1.5.1.55). Catalysed by carboxyaminopropylagmatine dehydrogenase: QMO75_04990.
- 3,4-Dihydroxymandelaldehyde <=> 3,4-Dihydroxyphenylethyleneglycol. 3,4-Dihydroxyphenylethyleneglycol + NAD+ <=> 3,4-Dihydroxymandelaldehyde + NADH + H+ (R04880, EC 1.1.1.1). Catalysed by S-(hydroxymethyl)glutathione dehydrogenase / alcohol dehydrogenase: QMO75_14740; alcohol dehydrogenase: yiaY (QMO75_03225).
- Creatinine <=> N-Methylhydantoin. Creatinine + H2O <=> N-Methylhydantoin + Ammonia (R02922, EC 3.5.4.21). Catalysed by cytosine/creatinine deaminase: QMO75_04595.
- L-Glutamate 5-semialdehyde <=> L-Glutamate. L-Glutamate 5-semialdehyde + NAD+ + H2O <=> L-Glutamate + NADH + H+ (R00245, EC 1.2.1.88). Catalysed by RHH-type transcriptional regulator, proline utilization regulon repressor / proline dehydrogenase / delta 1-pyrroline-5-carboxylate dehydrogenase: putA.
- 3'-Phosphoadenylyl sulfate <=> Adenylyl sulfate. 3'-Phosphoadenylyl sulfate + H2O <=> Adenylyl sulfate + Orthophosphate (R00508, EC 3.1.3.7). Catalysed by 3'(2'), 5'-bisphosphate nucleotidase: cysQ (QMO75_04240).
- sn-Glycerol 3-phosphate <=> Glycerone phosphate. sn-Glycerol 3-phosphate + NAD+ <=> Glycerone phosphate + NADH + H+ (R00842, EC 1.1.1.94). Catalysed by glycerol-3-phosphate dehydrogenase (NAD(P)+): QMO75_15335.
- sn-Glycerol 3-phosphate <=> Glycerone phosphate. sn-Glycerol 3-phosphate + NADP+ <=> Glycerone phosphate + NADPH + H+ (R00844, EC 1.1.1.94). Catalysed by glycerol-3-phosphate dehydrogenase (NAD(P)+): QMO75_15335.
- sn-Glycerol 3-phosphate <=> 1-Acyl-sn-glycerol 3-phosphate. Acyl phosphate + sn-Glycerol 3-phosphate <=> 1-Acyl-sn-glycerol 3-phosphate + Orthophosphate (R12241, EC 2.3.1.275). Catalysed by acyl phosphate:glycerol-3-phosphate acyltransferase: plsY (QMO75_10355).
- N-Acetyl-D-glucosamine 6-phosphate <=> D-Glucosamine 6-phosphate. N-Acetyl-D-glucosamine 6-phosphate + H2O <=> D-Glucosamine 6-phosphate + Acetate (R02059, EC 3.5.1.25). Catalysed by N-acetylglucosamine-6-phosphate deacetylase: nagA (QMO75_11465).
- N-Acetyl-D-glucosamine 6-phosphate <=> N-Acetylmuramic acid 6-phosphate. (R)-Lactate + N-Acetyl-D-glucosamine 6-phosphate <=> N-Acetylmuramic acid 6-phosphate + H2O (R08555, EC 4.2.1.126). Catalysed by N-acetylmuramic acid 6-phosphate etherase: QMO75_11450.
- CDP-diacylglycerol + Phosphatidylglycerol <=> Cardiolipin. Phosphatidylglycerol + CDP-diacylglycerol <=> Cardiolipin + CMP (R02030, EC 2.7.8.41). Catalysed by cardiolipin synthase (CMP-forming): QMO75_06790.
- D-Glucose 6-phosphate <=> D-Glucose. ATP + D-Glucose <=> ADP + D-Glucose 6-phosphate (R00299, EC 2.7.1.2). Catalysed by glucokinase: QMO75_09380.
- D-Glucose 6-phosphate <=> D-Fructose 6-phosphate (R00771, EC 5.3.1.9). Catalysed by glucose-6-phosphate isomerase: QMO75_11430.
- D-Ornithine <=> 5-Amino-2-oxopentanoic acid. D-Ornithine + 2-Oxo acid <=> 5-Amino-2-oxopentanoic acid + D-Amino acid (R02459, EC 2.6.1.21). Catalysed by D-alanine transaminase: QMO75_02885.
- Glutathione <=> Cys-Gly. Glutathione + H2O <=> Cys-Gly + L-Glutamate (R00494, EC 3.4.19.13). Catalysed by gamma-glutamyltranspeptidase / glutathione hydrolase: ggt (QMO75_10405).
- Cys-Gly <=> Glycine + L-Cysteine. Cys-Gly + H2O <=> L-Cysteine + Glycine (R00899, EC 3.4.11.1, 3.4.11.2). Catalysed by leucyl aminopeptidase: QMO75_03905, QMO75_10750; aminopeptidase N: pepN (QMO75_04395).
- Glutathione <=> (5-L-Glutamyl)-L-amino acid. Glutathione + L-Amino acid <=> Cys-Gly + (5-L-Glutamyl)-L-amino acid (R01262, EC 2.3.2.2). Catalysed by gamma-glutamyltranspeptidase / glutathione hydrolase: ggt.
- Glutathione <=> R-S-Glutathione. RX + Glutathione <=> Halide + R-S-Glutathione (R03522, EC 2.5.1.18). Catalysed by glutathione S-transferase: QMO75_04270, QMO75_04730, QMO75_05825, QMO75_09595, QMO75_13440, QMO75_16380.
- R-S-Glutathione <=> R-S-Cysteinylglycine. R-S-Glutathione + H2O <=> R-S-Cysteinylglycine + L-Glutamate (R03916, EC 2.3.2.2). Catalysed by gamma-glutamyltranspeptidase / glutathione hydrolase: ggt.
- R-S-Cysteinylglycine <=> S-Substituted L-cysteine. R-S-Cysteinylglycine + H2O <=> S-Substituted L-cysteine + Glycine (R04951, EC 3.4.11.1, 3.4.11.2). Catalysed by leucyl aminopeptidase: QMO75_03905, QMO75_10750; aminopeptidase N: pepN.
- Glutathione disulfide <=> Glutathione. 2 Glutathione + NADP+ <=> Glutathione disulfide + NADPH + H+ (R00115, EC 1.8.1.7). Catalysed by glutathione reductase (NADPH): gor (QMO75_16410).
- Glutathione disulfide <=> Glutathione. 2 Glutathione + ROOH <=> Glutathione disulfide + H2O + ROH (R12578, EC 1.11.1.27). Catalysed by glutaredoxin/glutathione-dependent peroxiredoxin: QMO75_00230.
- Peptide <=> L-Proline. Peptide + H2O <=> L-Proline + Peptide (R00135, EC 3.4.11.5). Catalysed by proline iminopeptidase: pip (QMO75_13960).
- 4-Hydroxy-2-oxoglutarate <=> Glyoxylate. 4-Hydroxy-2-oxoglutarate <=> Pyruvate + Glyoxylate (R00470, EC 4.1.3.42). Catalysed by 2-dehydro-3-deoxyphosphogluconate aldolase / (4S)-4-hydroxy-2-oxoglutarate aldolase: QMO75_13860.
- L-Asparagine <=> L-Aspartate. ATP + L-Aspartate + L-Glutamine + H2O <=> AMP + Diphosphate + L-Asparagine + L-Glutamate (R00578, EC 6.3.5.4). Catalysed by asparagine synthase (glutamine-hydrolysing): asnB (QMO75_02970).
- ITP <=> IMP. ITP + H2O <=> IMP + Diphosphate (R00720, EC 3.6.1.66). Catalysed by XTP/dITP diphosphohydrolase: rdgB; nucleoside triphosphate diphosphatase: mazG.
- ITP <=> IDP. ATP + IDP <=> ADP + ITP (R00722, EC 2.7.4.6). Catalysed by nucleoside-diphosphate kinase: ndk.
- Ethanol <=> Acetaldehyde. Ethanol + NADP+ <=> Acetaldehyde + NADPH + H+ (R00746, EC 1.1.1.2). Catalysed by alcohol dehydrogenase (NADP+): QMO75_07455.
- Ethanol <=> Acetaldehyde. Ethanol + NAD+ <=> Acetaldehyde + NADH + H+ (R00754, EC 1.1.1.1). Catalysed by S-(hydroxymethyl)glutathione dehydrogenase / alcohol dehydrogenase: QMO75_14740; alcohol dehydrogenase: yiaY.
- Dolichyl phosphate D-mannose <=> GDP-mannose + Dolichyl phosphate. GDP-mannose + Dolichyl phosphate <=> GDP + Dolichyl phosphate D-mannose (R01009, EC 2.4.1.83). Catalysed by dolichol-phosphate mannosyltransferase: QMO75_09990.
- ADP-ribose <=> D-Ribose 5-phosphate. ADP-ribose + H2O <=> AMP + D-Ribose 5-phosphate (R01054, EC 3.6.1.13, 3.6.1.-). Catalysed by ADP-ribose diphosphatase: QMO75_02760, QMO75_16710.
- O-Acetyl-L-homoserine <=> L-Homocysteine. O-Acetyl-L-homoserine + Hydrogen sulfide <=> L-Homocysteine + Acetate (R01287, EC 2.5.1.49). Catalysed by O-acetylhomoserine (thiol)-lyase: QMO75_01610, QMO75_01745, QMO75_06585, QMO75_10605.
- Acyl-[acyl-carrier protein] <=> trans-2,3-Dehydroacyl-[acyl-carrier protein]. Acyl-[acyl-carrier protein] + NADP+ <=> trans-2,3-Dehydroacyl-[acyl-carrier protein] + NADPH + H+ (R01404, EC 1.3.1.10). Catalysed by enoyl-[acyl-carrier protein] reductase I: fabI.
- 5-Methylcytosine <=> Thymine. 5-Methylcytosine + H2O <=> Thymine + Ammonia (R01411, EC 3.5.4.1). Catalysed by cytosine/creatinine deaminase: QMO75_04595.
- Cob(I)alamin <=> Cobamide coenzyme. ATP + Cob(I)alamin <=> Triphosphate + Cobamide coenzyme (R01492, EC 2.5.1.17). Catalysed by cob(I)alamin adenosyltransferase: QMO75_15925.
- Deoxycytidine <=> dCMP. dCMP + H2O <=> Deoxycytidine + Orthophosphate (R01664, EC 3.1.3.5, 3.1.3.89). Catalysed by 5'/3'-nucleotidase: surE; 5'-nucleotidase: QMO75_03475.
- Pyridoxal <=> Pyridoxine. Pyridoxine + NADP+ <=> Pyridoxal + NADPH + H+ (R01708, EC 1.1.1.65). Catalysed by pyridoxine 4-dehydrogenase: QMO75_09030.
- Pyridoxal <=> Pyridoxamine. Pyridoxamine + H2O + Oxygen <=> Pyridoxal + Ammonia + Hydrogen peroxide (R01710, EC 1.4.3.5). Catalysed by pyridoxamine 5'-phosphate oxidase: pdxH.
- Pyridoxal <=> Pyridoxine. Pyridoxine + Oxygen <=> Pyridoxal + Hydrogen peroxide (R01711, EC 1.4.3.5). Catalysed by pyridoxamine 5'-phosphate oxidase: pdxH.
- (R)-S-Lactoylglutathione <=> (R)-Lactate. (R)-S-Lactoylglutathione + H2O <=> Glutathione + (R)-Lactate (R01736, EC 3.1.2.6). Catalysed by hydroxyacylglutathione hydrolase: gloB (QMO75_16125).
- O-Acetyl-L-homoserine <=> L-Homoserine. Acetyl-CoA + L-Homoserine <=> CoA + O-Acetyl-L-homoserine (R01776, EC 2.3.1.31). Catalysed by homoserine O-acetyltransferase/O-succinyltransferase: QMO75_02150, QMO75_02395.
- D-Glucosamine <=> D-Glucosamine 6-phosphate. ATP + D-Glucosamine <=> ADP + D-Glucosamine 6-phosphate (R01961, EC 2.7.1.8). Catalysed by glucosamine kinase: QMO75_11455.
- O-Acetyl-L-homoserine <=> L-Homocysteine. O-Acetyl-L-homoserine + Thiosulfate + Thioredoxin + H+ <=> L-Homocysteine + Sulfite + Thioredoxin disulfide + Acetate (R02026). Catalysed by cystathionine gamma-synthase: QMO75_05450; O-acetylhomoserine (thiol)-lyase: QMO75_01610, QMO75_01745, QMO75_06585, QMO75_10605.
- Nicotinamide-beta-riboside <=> Nicotinamide D-ribonucleotide. Nicotinamide D-ribonucleotide + H2O <=> Nicotinamide-beta-riboside + Orthophosphate (R02323, EC 3.1.3.5). Catalysed by 5'/3'-nucleotidase: surE.
- Nicotinamide D-ribonucleotide <=> NAD+. NAD+ + H2O <=> AMP + Nicotinamide D-ribonucleotide (R00103, EC 3.6.1.22, 3.6.1.9). Catalysed by NAD+ diphosphatase: nudC; nucleoside triphosphate diphosphatase: mazG.
- Nicotinamide D-ribonucleotide <=> NAD+. ATP + Nicotinamide D-ribonucleotide <=> Diphosphate + NAD+ (R00137, EC 2.7.7.18). Catalysed by nicotinate-nucleotide adenylyltransferase: QMO75_01345.
- Nicotinamide D-ribonucleotide <=> Nicotinate D-ribonucleotide. Nicotinamide D-ribonucleotide + H2O <=> Nicotinate D-ribonucleotide + Ammonia (R02322, EC 3.5.1.42). Catalysed by nicotinamide-nucleotide amidase: QMO75_02850.
- Deoxyuridine <=> dUMP. dUMP + H2O <=> Deoxyuridine + Orthophosphate (R02102, EC 3.1.3.5, 3.1.3.89). Catalysed by 5'/3'-nucleotidase: surE; 5'-nucleotidase: QMO75_03475.
- (R)-S-Lactoylglutathione <=> Methylglyoxal. (R)-S-Lactoylglutathione <=> Glutathione + Methylglyoxal (R02530, EC 4.4.1.5). Catalysed by lactoylglutathione lyase: QMO75_04955.
- beta-D-Fructose 6-phosphate <=> alpha-D-Glucose 6-phosphate. alpha-D-Glucose 6-phosphate <=> beta-D-Fructose 6-phosphate (R02740, EC 5.3.1.9). Catalysed by glucose-6-phosphate isomerase: QMO75_11430.
- 3-Oxoacyl-[acyl-carrier protein] <=> (3R)-3-Hydroxyacyl-[acyl-carrier protein]. (3R)-3-Hydroxyacyl-[acyl-carrier protein] + NADP+ <=> 3-Oxoacyl-[acyl-carrier protein] + NADPH + H+ (R02767, EC 1.1.1.100). Catalysed by 3-oxoacyl-[acyl-carrier protein] reductase: fabG, QMO75_10810.
- (3R)-3-Hydroxyacyl-[acyl-carrier protein] <=> trans-2,3-Dehydroacyl-[acyl-carrier protein]. (3R)-3-Hydroxyacyl-[acyl-carrier protein] <=> trans-2,3-Dehydroacyl-[acyl-carrier protein] + H2O (R10208, EC 4.2.1.59). Catalysed by 3-hydroxyacyl-[acyl-carrier protein] dehydratase / trans-2-decenoyl-[acyl-carrier protein] isomerase: fabA; 3-hydroxyacyl-[acyl-carrier-protein] dehydratase: fabZ.
- UDP-N-acetylmuramoyl-L-alanine <=> UDP-N-acetylmuramoyl-L-alanyl-D-glutamate. ATP + UDP-N-acetylmuramoyl-L-alanine + D-Glutamate <=> ADP + Orthophosphate + UDP-N-acetylmuramoyl-L-alanyl-D-glutamate (R02783, EC 6.3.2.9). Catalysed by UDP-N-acetylmuramoylalanine--D-glutamate ligase: murD (QMO75_09855).
- UDP-N-acetylmuramoyl-L-alanyl-gamma-D-glutamyl-L-lysine <=> UDPMurNAc(oyl-L-Ala-D-gamma-Glu-L-Lys-D-Ala-D-Ala). ATP + UDP-N-acetylmuramoyl-L-alanyl-gamma-D-glutamyl-L-lysine + D-Alanyl-D-alanine <=> ADP + Orthophosphate + UDPMurNAc(oyl-L-Ala-D-gamma-Glu-L-Lys-D-Ala-D-Ala) (R04573, EC 6.3.2.10). Catalysed by UDP-N-acetylmuramoyl-tripeptide--D-alanyl-D-alanine ligase: QMO75_09865.
- UDPMurNAc(oyl-L-Ala-D-gamma-Glu-L-Lys-D-Ala-D-Ala) <=> MurAc(oyl-L-Ala-D-gamma-Glu-L-Lys-D-Ala-D-Ala)-diphospho-undecaprenol. UDPMurNAc(oyl-L-Ala-D-gamma-Glu-L-Lys-D-Ala-D-Ala) + di-trans,poly-cis-Undecaprenyl phosphate <=> UMP + MurAc(oyl-L-Ala-D-gamma-Glu-L-Lys-D-Ala-D-Ala)-diphospho-undecaprenol (R05629, EC 2.7.8.13). Catalysed by phospho-N-acetylmuramoyl-pentapeptide-transferase: mraY.
- MurAc(oyl-L-Ala-D-gamma-Glu-L-Lys-D-Ala-D-Ala)-diphospho-undecaprenol <=> Undecaprenyl-diphospho-N-acetylmuramoyl-(N-acetylglucosamine)-L-alanyl-gamma-D-glutamyl-L-lysyl-D-alanyl-D-alanine. MurAc(oyl-L-Ala-D-gamma-Glu-L-Lys-D-Ala-D-Ala)-diphospho-undecaprenol + UDP-N-acetyl-alpha-D-glucosamine <=> Undecaprenyl-diphospho-N-acetylmuramoyl-(N-acetylglucosamine)-L-alanyl-gamma-D-glutamyl-L-lysyl-D-alanyl-D-alanine + UDP (R05662, EC 2.4.1.227). Catalysed by UDP-N-acetylglucosamine--N-acetylmuramyl-(pentapeptide) pyrophosphoryl-undecaprenol N-acetylglucosamine transferase: murG.
- XTP <=> Xanthosine 5'-phosphate. XTP + H2O <=> Xanthosine 5'-phosphate + Diphosphate (R02720, EC 3.6.1.66). Catalysed by XTP/dITP diphosphohydrolase: rdgB.
- Pantetheine <=> Pantetheine 4'-phosphate. ATP + Pantetheine <=> ADP + Pantetheine 4'-phosphate (R02971, EC 2.7.1.33). Catalysed by type I pantothenate kinase: coaA.
- Reduced coenzyme F420 <=> Coenzyme F420. Coenzyme F420 + Hydrogen <=> Reduced coenzyme F420 (R03025, EC 1.12.98.1). Catalysed by coenzyme F420 hydrogenase subunit beta: QMO75_09890.
- UDP-N-acetylmuramoyl-L-alanine <=> UDP-N-acetylmuramate. ATP + UDP-N-acetylmuramate + L-Alanine <=> ADP + Orthophosphate + UDP-N-acetylmuramoyl-L-alanine (R03193, EC 6.3.2.8). Catalysed by UDP-N-acetylmuramate--alanine ligase: murC (QMO75_09840).
- O-Acetyl-L-homoserine <=> L-Cystathionine. O-Acetyl-L-homoserine + L-Cysteine <=> L-Cystathionine + Acetate (R03217, EC 2.5.1.48). Catalysed by cystathionine gamma-synthase: QMO75_05450.
- 2',3'-Cyclic AMP <=> 3'-AMP. 2',3'-Cyclic AMP + H2O <=> 3'-AMP (R03537, EC 3.1.4.16). Catalysed by 2',3'-cyclic-nucleotide 2'-phosphodiesterase: QMO75_07425.
- 3'-AMP <=> Adenosine. 3'-AMP + H2O <=> Adenosine + Orthophosphate (R01562, EC 3.1.3.6). Catalysed by 5'/3'-nucleotidase: surE.
- 2',3'-Cyclic UMP <=> 3'-UMP. 2',3'-Cyclic UMP + H2O <=> 3'-UMP (R03538, EC 3.1.4.16). Catalysed by 2',3'-cyclic-nucleotide 2'-phosphodiesterase: QMO75_07425.
- 3'-UMP <=> Uridine. 3'-UMP + H2O <=> Uridine + Orthophosphate (R01877, EC 3.1.3.6). Catalysed by 5'/3'-nucleotidase: surE.
- Carbamate <=> Carbamoyl phosphate. ATP + Carbamate <=> ADP + Carbamoyl phosphate (R01395, EC 6.3.5.5). Catalysed by carbamoyl-phosphate synthase large subunit: carB; carbamoyl-phosphate synthase small subunit: carA.
- L-Selenocysteine <=> L-Alanine + Hydrogen selenide. L-Selenocysteine + Reduced acceptor <=> Hydrogen selenide + L-Alanine + Acceptor (R03599, EC 4.4.1.16). Catalysed by cysteine desulfurase / selenocysteine lyase: QMO75_05010, QMO75_11970.
- Glutaminyl-tRNA <=> L-Glutamyl-tRNA(Gln). Glutaminyl-tRNA + L-Glutamate + Orthophosphate + ADP <=> L-Glutamyl-tRNA(Gln) + L-Glutamine + ATP + H2O (R03905, EC 6.3.5.7). Catalysed by aspartyl-tRNA(Asn)/glutamyl-tRNA(Gln) amidotransferase subunit A: gatA (QMO75_07395); aspartyl-tRNA(Asn)/glutamyl-tRNA(Gln) amidotransferase subunit B: gatB (QMO75_07380); aspartyl-tRNA(Asn)/glutamyl-tRNA(Gln) amidotransferase subunit C: gatC (QMO75_07400).
- 2',3'-Cyclic CMP <=> 3'-CMP. 2',3'-Cyclic CMP + H2O <=> 3'-CMP (R03929, EC 3.1.4.16). Catalysed by 2',3'-cyclic-nucleotide 2'-phosphodiesterase: QMO75_07425.
- 3'-CMP <=> Cytidine. 3'-CMP + H2O <=> Cytidine + Orthophosphate (R02370, EC 3.1.3.6). Catalysed by 5'/3'-nucleotidase: surE.
- 3-Hydroxyisovaleryl-CoA <=> 3-Methylcrotonyl-CoA. 3-Hydroxyisovaleryl-CoA <=> 3-Methylcrotonyl-CoA + H2O (R04137, EC 4.2.1.17). Catalysed by enoyl-CoA hydratase: QMO75_13770; 3-hydroxyacyl-CoA dehydrogenase / enoyl-CoA hydratase / 3-hydroxybutyryl-CoA epimerase: QMO75_03820, QMO75_05640.
- (2S,3S)-3-Hydroxy-2-methylbutanoyl-CoA <=> 2-Methylacetoacetyl-CoA. (2S,3S)-3-Hydroxy-2-methylbutanoyl-CoA + NAD+ <=> 2-Methylacetoacetyl-CoA + NADH + H+ (R04203, EC 1.1.1.35). Catalysed by 3-hydroxyacyl-CoA dehydrogenase / enoyl-CoA hydratase / 3-hydroxybutyryl-CoA epimerase: QMO75_03820, QMO75_05640.
- (2S,3S)-3-Hydroxy-2-methylbutanoyl-CoA <=> 2-Methylbut-2-enoyl-CoA. (2S,3S)-3-Hydroxy-2-methylbutanoyl-CoA <=> 2-Methylbut-2-enoyl-CoA + H2O (R04204, EC 4.2.1.17). Catalysed by enoyl-CoA hydratase: QMO75_13770; 3-hydroxyacyl-CoA dehydrogenase / enoyl-CoA hydratase / 3-hydroxybutyryl-CoA epimerase: QMO75_03820, QMO75_05640.
- 2-Methylbut-2-enoyl-CoA <=> (S)-2-Methylbutanoyl-CoA. (S)-2-Methylbutanoyl-CoA + Acceptor <=> 2-Methylbut-2-enoyl-CoA + Reduced acceptor (R03172, EC 1.3.8.7). Catalysed by acyl-CoA dehydrogenase: QMO75_16265.
- 5-Hydroxykynurenamine <=> 5-Hydroxykynurenine. 5-Hydroxykynurenamine + CO2 <=> 5-Hydroxykynurenine (R04909, EC 4.1.1.28). Catalysed by aromatic-L-amino-acid/L-tryptophan decarboxylase: QMO75_11760.
- Se-Methyl-L-selenocysteine <=> Methaneselenol. Se-Methyl-L-selenocysteine + H2O <=> Pyruvate + Ammonia + Methaneselenol (R09366, EC 4.4.1.1). Catalysed by cystathionine gamma-lyase: QMO75_15815.
- L-Selenocysteine <=> L-Selenocystathionine. O-Phosphorylhomoserine + L-Selenocysteine <=> L-Selenocystathionine + Orthophosphate (R04944, EC 2.5.1.48). Catalysed by cystathionine gamma-synthase: QMO75_05450.
- L-Selenocystathionine <=> Selenohomocysteine. L-Selenocystathionine + H2O <=> Selenohomocysteine + Ammonia + Pyruvate (R04941, EC 4.4.1.13). Catalysed by cysteine-S-conjugate beta-lyase: metC.
- Selenohomocysteine <=> L-Selenomethionine. Selenohomocysteine + 5-Methyltetrahydropteroyltri-L-glutamate <=> L-Selenomethionine + Tetrahydropteroyltri-L-glutamate (R09365, EC 2.1.1.13, 2.1.1.14). Catalysed by 5-methyltetrahydrofolate--homocysteine methyltransferase: metH; 5-methyltetrahydropteroyltriglutamate--homocysteine methyltransferase: metE.
- L-Selenomethionine <=> Methaneselenol. L-Selenomethionine + H2O <=> Methaneselenol + Ammonia + 2-Oxobutanoate (R04770, EC 4.4.1.1). Catalysed by cystathionine gamma-lyase: QMO75_15815.
- L-Selenomethionine <=> Selenomethionyl-tRNA(Met). ATP + L-Selenomethionine + tRNA(Met) <=> AMP + Diphosphate + Selenomethionyl-tRNA(Met) (R04773, EC 6.1.1.10). Catalysed by methionyl-tRNA synthetase: metG (QMO75_16135).
- L-Selenocysteine <=> L-Selenocystathionine. O-Succinyl-L-homoserine + L-Selenocysteine <=> L-Selenocystathionine + Succinate (R04946, EC 2.5.1.48). Catalysed by cystathionine gamma-synthase: QMO75_05450.
- 2',3'-Cyclic GMP <=> Guanosine 3'-phosphate. 2',3'-Cyclic GMP + H2O <=> Guanosine 3'-phosphate (R05135, EC 3.1.4.16). Catalysed by 2',3'-cyclic-nucleotide 2'-phosphodiesterase: QMO75_07425.
- Guanosine 3'-phosphate <=> Guanosine. Guanosine 3'-phosphate + H2O <=> Guanosine + Orthophosphate (R02148, EC 3.1.3.6). Catalysed by 5'/3'-nucleotidase: surE.
- trans-3-Chloroallyl aldehyde <=> trans-3-Chloro-2-propene-1-ol. trans-3-Chloro-2-propene-1-ol + NAD+ <=> trans-3-Chloroallyl aldehyde + NADH + H+ (R05233, EC 1.1.1.1). Catalysed by S-(hydroxymethyl)glutathione dehydrogenase / alcohol dehydrogenase: QMO75_14740; alcohol dehydrogenase: yiaY.
- cis-3-Chloroallyl aldehyde <=> cis-3-Chloro-2-propene-1-ol. cis-3-Chloro-2-propene-1-ol + NAD+ <=> cis-3-Chloroallyl aldehyde + NADH + H+ (R05234, EC 1.1.1.1). Catalysed by S-(hydroxymethyl)glutathione dehydrogenase / alcohol dehydrogenase: QMO75_14740; alcohol dehydrogenase: yiaY.
- Cobalt-precorrin 3 <=> Cobalt-precorrin 4. Cobalt-precorrin 3 + S-Adenosyl-L-methionine <=> Cobalt-precorrin 4 + S-Adenosyl-L-homocysteine (R05809, EC 2.1.1.131). Catalysed by precorrin-3B C17-methyltransferase / cobalt-factor III methyltransferase: cobJ.
- Chlorophyll b <=> Chlorophyllide b. Chlorophyllide b + Phytyl diphosphate <=> Chlorophyll b + Diphosphate (R09067, EC 2.5.1.62). Catalysed by chlorophyll/bacteriochlorophyll a synthase: chlG.
- Linamarin <=> Acetone cyanohydrin. Linamarin + H2O <=> Acetone cyanohydrin + beta-D-Glucose (R10040, EC 3.2.1.21). Catalysed by beta-glucosidase: QMO75_12280.
- (S)-2-Aminobutanoate <=> 2-Oxobutanoate. (S)-2-Aminobutanoate + 2-Oxoglutarate <=> 2-Oxobutanoate + L-Glutamate (R10991, EC 2.6.1.42). Catalysed by branched-chain amino acid aminotransferase: QMO75_01270.
- (S)-2-Aminobutanoate <=> gamma-L-Glutamyl-L-2-aminobutyrate. ATP + L-Glutamate + (S)-2-Aminobutanoate <=> ADP + Orthophosphate + gamma-L-Glutamyl-L-2-aminobutyrate (R10993, EC 6.3.2.2). Catalysed by glutamate---cysteine ligase: QMO75_10225.
- gamma-L-Glutamyl-L-2-aminobutyrate <=> Ophthalmate. ATP + gamma-L-Glutamyl-L-2-aminobutyrate + Glycine <=> ADP + Orthophosphate + Ophthalmate (R10994, EC 6.3.2.3). Catalysed by glutathione synthase: gshB.
- H. pylori KDO2-lipid IVA <=> Stearoyl-KDO2-lipid IVA. Octadecanoyl-[acyl-carrier protein] + H. pylori KDO2-lipid IVA <=> Stearoyl-KDO2-lipid IVA + Acyl-carrier protein (R12193, EC 2.3.1.-). Catalysed by Kdo2-lipid IVA lauroyltransferase/acyltransferase: QMO75_00195.
- Acyl-[acyl-carrier protein] <=> Acyl phosphate. Acyl-[acyl-carrier protein] + Orthophosphate <=> Acyl phosphate + Acyl-carrier protein (R12240, EC 2.3.1.274). Catalysed by phosphate acyltransferase: plsX (QMO75_02055).
- Daidzin <=> Daidzein. Daidzin + H2O <=> Daidzein + beta-D-Glucose (R13051, EC 3.2.1.21). Catalysed by beta-glucosidase: QMO75_12280.
- Acyl-[acyl-carrier protein] + Malonyl-[acyl-carrier protein] <=> 3-Oxoacyl-[acyl-carrier protein] + CO2 + Acyl-carrier protein (R02768, EC 2.3.1.179, 2.3.1.41). Catalysed by 3-oxoacyl-[acyl-carrier-protein] synthase I: fabB; 3-oxoacyl-[acyl-carrier-protein] synthase II: fabF.
- Magnesium protoporphyrin monomethyl ester + S-Adenosyl-L-methionine + H2O <=> 13(1)-Hydroxy-magnesium-protoporphyrin IX 13-monomethyl ester + 5'-Deoxyadenosine + L-Methionine (R06268, EC 1.21.98.3). Catalysed by anaerobic magnesium-protoporphyrin IX monomethyl ester cyclase: bchE (QMO75_12165).
- 13(1)-Hydroxy-magnesium-protoporphyrin IX 13-monomethyl ester + S-Adenosyl-L-methionine <=> 13(1)-Oxo-magnesium-protoporphyrin IX 13-monomethyl ester + 5'-Deoxyadenosine + L-Methionine (R06269, EC 1.21.98.3). Catalysed by anaerobic magnesium-protoporphyrin IX monomethyl ester cyclase: bchE.
- 13(1)-Oxo-magnesium-protoporphyrin IX 13-monomethyl ester + S-Adenosyl-L-methionine <=> Divinylprotochlorophyllide + 5'-Deoxyadenosine + L-Methionine (R06270, EC 1.21.98.3). Catalysed by anaerobic magnesium-protoporphyrin IX monomethyl ester cyclase: bchE.

Other genes on the map
- ccoN (QMO75_13310): cytochrome-c oxidase, cbb3-type subunit I [K00404; EC 7.1.1.9]
- ccoO (QMO75_13305): cytochrome c oxidase cbb3-type subunit II [K00405]
- ccoP (QMO75_13295): cytochrome c oxidase cbb3-type subunit III [K00406]
- petA (QMO75_02085): ubiquinol-cytochrome c reductase iron-sulfur subunit [K00411; EC 7.1.1.8]
- petA (QMO75_04785): ubiquinol-cytochrome c reductase iron-sulfur subunit [K00411; EC 7.1.1.8]
- cydX (QMO75_14145): cytochrome bd-I oxidase subunit CydX [K00424; EC 7.1.1.7]
- QMO75_07200: F0F1 ATP synthase subunit B' [K02109]
- atpA (QMO75_00260): F0F1 ATP synthase subunit alpha [K02111; EC 7.1.2.2, 7.2.2.1]
- atpD (QMO75_00270): F0F1 ATP synthase subunit beta [K02112; EC 7.1.2.2, 7.2.2.1]
- atpC (QMO75_00275): F-type H+-transporting ATPase subunit epsilon [K02114]
- QMO75_09875: penicillin-binding protein 2 [K03587; EC 3.4.16.4]
- mtgA (QMO75_01550): monofunctional biosynthetic peptidoglycan transglycosylase [K03814; EC 2.4.99.28]
- QMO75_09605: PBP1A family penicillin-binding protein [K05366; EC 2.4.99.28, 3.4.16.4]
- QMO75_10685: PBP1A family penicillin-binding protein [K05366; EC 2.4.99.28, 3.4.16.4]
- QMO75_11325: penicillin-binding protein 1A [K05366; EC 2.4.99.28, 3.4.16.4]
- pbpC (QMO75_01525): penicillin-binding protein 1C [K05367; EC 2.4.99.28]
- QMO75_00150: D-alanyl-D-alanine carboxypeptidase family protein [K07258; EC 3.4.16.4]
- QMO75_03320: cytochrome c family protein [K08738]

Modules complete in this genome
- Valine/isoleucine biosynthesis, pyruvate => valine / 2-oxobutanoate => isoleucine (M00019)
- Serine biosynthesis, glycerate-3P => serine (M00020)
- Cysteine biosynthesis, serine => cysteine (M00021)
- Shikimate pathway, phosphoenolpyruvate + erythrose-4P => chorismate (M00022)
- Tryptophan biosynthesis, chorismate => tryptophan (M00023)
- Tetrahydrofolate biosynthesis, GTP => THF (M00126)
- Fumarate reductase, prokaryotes (M00150)
- Histidine biosynthesis, PRPP => histidine (M00026)
- Ornithine biosynthesis, glutamate => ornithine (M00028)
- De novo purine biosynthesis, PRPP + glutamine => IMP (M00048)
- Adenine ribonucleotide biosynthesis, IMP => ADP,ATP (M00049)
- Guanine ribonucleotide biosynthesis, IMP => GDP,GTP (M00050)
- Pyrimidine ribonucleotide biosynthesis, UMP => UDP/UTP,CDP/CTP (M00052)
- Cytochrome c oxidase, cbb3-type (M00156)
- Polyamine biosynthesis, arginine => ornithine => putrescine (M00134)
- Deoxyribonucleotide biosynthesis, ADP/GDP/CDP/UDP => dATP/dGTP/dCTP/dUTP (M00053)
- beta-Oxidation, acyl-CoA synthesis (M00086)
- Cytochrome bd ubiquinol oxidase (M00153)
- Cysteine biosynthesis, homocysteine + serine => cysteine (M00338)
- Succinate dehydrogenase, prokaryotes (M00149)
- Citrate cycle, first carbon oxidation, oxaloacetate => 2-oxoglutarate (M00010)
- Citrate cycle, second carbon oxidation, 2-oxoglutarate => oxaloacetate (M00011)
- Glyoxylate cycle (M00012)
- Glycolysis, core module involving three-carbon compounds (M00002)
- Gluconeogenesis, oxaloacetate => fructose-6P (M00003)
- PRPP biosynthesis, ribose-5P => PRPP (M00005)
- NAD biosynthesis, aspartate => quinolinate => NAD (M00115)
- Glutathione biosynthesis, glutamate => glutathione (M00118)
- Pentose phosphate pathway, non-oxidative phase, fructose-6P => ribose-5P (M00007)
- Entner-Doudoroff pathway, glucose-6P => glyceraldehyde-3P + pyruvate (M00008)
- Citrate cycle (TCA cycle, Krebs cycle) (M00009)
- Proline biosynthesis, glutamate => proline (M00015)
- Lysine biosynthesis, succinyl-DAP pathway, aspartate => lysine (M00016)
- Methionine biosynthesis, aspartate => homoserine => methionine (M00017)
- Threonine biosynthesis, aspartate => homoserine => threonine (M00018)
- Coenzyme A biosynthesis, pantothenate => CoA (M00120)
- Cobalamin biosynthesis, cobyrinate a,c-diamide => cobalamin (M00122)
- Biotin biosynthesis, pimeloyl-ACP/CoA => biotin (M00123)
- Lycopene biosynthesis, geranylgeranyl-PP => lycopene (M00097)
- Propanoyl-CoA metabolism, propanoyl-CoA => succinyl-CoA (M00741)
- Benzoyl-CoA degradation, benzoyl-CoA => 3-hydroxypimeloyl-CoA (M00541)
- Cytochrome bc1 complex respiratory unit (M00151)
- UDP-Glc biosynthesis, Glc => UDP-Glc (M00549)
- Glycine cleavage system (M00621)
- Isoleucine biosynthesis, threonine => 2-oxobutanoate => isoleucine (M00570)
- F-type ATPase, prokaryotes and chloroplasts (M00157)
- Leucine biosynthesis, 2-oxoisovalerate => 2-oxoisocaproate (M00432)
- Fatty acid biosynthesis, initiation (M00082)
- Fatty acid biosynthesis, elongation (M00083)
- CAM (Crassulacean acid metabolism), dark (M00168)
- Pyruvate oxidation, pyruvate => acetyl-CoA (M00307)
- Phosphatidylcholine (PC) biosynthesis, PE => PC (M00091)
- Phosphatidylethanolamine (PE) biosynthesis, PA => PS => PE (M00093)
- Reductive pentose phosphate cycle (Calvin cycle) (M00165)
- CAM (Crassulacean acid metabolism), light (M00169)
- Nitrogen fixation, nitrogen => ammonia (M00175)
- Arginine biosynthesis, ornithine => arginine (M00844)
- dTDP-L-Rha biosynthesis, Glc-1P => dTDP-L-Rha (M00793)
- Glycogen biosynthesis, glucose-1P => glycogen/starch (M00854)
- Lipoic acid biosynthesis, plants and bacteria, octanoyl-ACP => dihydrolipoyl-E2/H (M00881)
- Molybdenum cofactor biosynthesis, GTP => molybdenum cofactor (M00880)
- Pyrimidine deoxyribonucleotide biosynthesis, UDP => dTTP (M00938)
- Proline degradation, proline => glutamate (M00970)
- UDP-GlcNAc biosynthesis, prokaryotes, Fru-6P => UDP-GlcNAc (M00909)
- UDP-MurNAc biosynthesis, Fru-6P => UDP-MurNAc (M00995)
- GDP-L-Fuc biosynthesis, GDP-Man => GDP-L-Fuc (M01016)
- PreQ1 biosynthesis, GTP => 7-Aminomethyl-7-deazaguanine (M00988)
- Spirilloxanthin biosynthesis, bacteria, lycopene => spirilloxanthin (M01039)
- UDP-GlcA/GalA biosynthesis, UDP-Glc => UDP-GlcA => UDP-GalA (M00999)
- Ornithine-ammonia cycle (M00978)
- Zeaxanthin biosynthesis, lycopene => beta-carotene => zeaxanthin (M01045)
- Methylcitrate cycle (M00982)
- GDP-Man biosynthesis, Fru-6P => GDP-Man (M01000)
